One subsystem of Human_S_4_DEF (opencobra/cobratoolbox), a genome-scale metabolic model of Homo sapiens: 4 reactions.

- FAD + H2O -> AMP + FMN + 2 H+ in the cytosol. FAD diphosphatase (EC 3.6.1.18, 3.6.1.9), no gene assigned.
- FMN + H2O -> Phosphate + Riboflavin in the cytosol. ACP1(FMN), no gene assigned.
- ATP + Riboflavin -> ADP + FMN + H+ in the cytosol. Riboflavin kinase (EC 2.7.1.26), no gene assigned.
- ATP + FMN + H+ -> FAD + Diphosphate in the cytosol. FMN adenylyltransferase (EC 2.7.7.2), no gene assigned.

Subsystem: Riboflavin Metabolism